YL58 (AGStecher/OMM12-Resource): PWY-8328
Organism: Blautia producta
3 reactions.

reaction | equation | compartment | EC | gene rule | PMID
rxn00175_c0: Acetate:CoA ligase (AMP-forming) | ATP + CoA + Acetate → PPi + H+ + AMP + Acetyl-CoA | cytosol | 6.2.1.1 | - | -
rxn00226_c0: ATP:acetate adenylyltransferase | ATP + Acetate → PPi + Acetyl adenylate | cytosol | 6.2.1.1 | - | -
rxn00176_c0: acetyl adenylate:CoA acetyltransferase | CoA + Acetyl adenylate → H+ + AMP + Acetyl-CoA | cytosol | 6.2.1.1 | - | -